One subsystem of AGORA2 Pseudomonas aeruginosa MRW44 1, a genome-scale metabolic model of Pseudomonas aeruginosa MRW44 1, version 2.01: 19 reactions and 19 genes.
Reactions are grouped by the subsystem they have in other AGORA2 strains.

- 2-Deoxy-5-hydroxymethylcytidine-5-diphosphate + ATP ⇌ 2-Deoxy-5-hydroxymethylcytidine-5-triphosphate + ADP in the cytoplasm. ATP:2-deoxy-5-hydroxymethylcytidine-5-diphosphate phosphotransferase, encoded by WP_003092811.1.
- cytosine + Water + proton → Ammonium + uracil in the cytoplasm. Cytosine Deaminase (EC 3.5.4.1), encoded by A542_RS0123305 or WP_003084657.1.
- 5,6-dihydrouracil + Water → N-carbamoyl-beta-alaninate + proton in the cytoplasm. Dihydropyrimidinase (5, 6-Dihydrouracil) (EC 3.5.2.2), encoded by A542_RS0123325 or A542_RS0121950 or A542_RS0119540.
- N-carbamoyl-beta-alaninate + Water + 2 proton → beta-alanine + Carbon dioxide + Ammonium in the cytoplasm. B-Ureidopropionase (EC 3.5.1.6), encoded by A542_RS0123340.
- 5,6-dihydrothymine + Water → 3-Ureidoisobutyrate + proton in the cytoplasm. Dihydropyrimidinase (Dihydrothymine) (EC 3.5.2.2), encoded by A542_RS0123325 or A542_RS0121950 or A542_RS0119540.
- 3-Ureidoisobutyrate + Water + 2 proton → D-3-Amino-isobutanoate + Carbon dioxide + Ammonium in the cytoplasm. Beta-Ureidopropionase (D-3-Amino-Isobutanoate Forming), encoded by A542_RS0123340.
- 5,6-dihydrothymine + Nicotinamide adenine dinucleotide phosphate ⇌ proton + Nicotinamide adenine dinucleotide phosphate - reduced + Thymine in the cytoplasm. Dihydrothymin Dehydrogenase (NADP) (EC 1.3.1.2), encoded by A542_RS0123315.
- hydrogenphosphate + Thymidine ⇌ 2-Deoxy-D-ribose 1-phosphate + Thymine in the cytoplasm. Thymidine Phosphorylase (EC 2.4.2.2, 2.4.2.4), encoded by A542_RS0113555.
- 5,6-dihydrouracil + Nicotinamide adenine dinucleotide phosphate → proton + Nicotinamide adenine dinucleotide phosphate - reduced + uracil in the cytoplasm. dihydrouracil dehydrogenase (NADP) irreversible, encoded by A542_RS0123315.
- dUTP + Water → dUMP + proton + Diphosphate in the cytoplasm. DUTP Diphosphatase (EC 3.6.1.-, 3.6.1.23, 3.6.1.9), encoded by WP_003098293.1 or A542_RS0102700 or WP_003113476.1 or A542_RS0127285.
- dUMP + Water → Deoxyuridine + hydrogenphosphate in the cytoplasm. 5-Nucleotidase (dUMP) (EC 3.1.3.5, 3.1.3.89), encoded by WP_003114659.1 or A542_RS0110850.
- 5-Methylcytosine + Water + proton → Ammonium + Thymine in the cytoplasm. 5-Methylcytosine aminohydrolase (EC 3.5.4.1), encoded by WP_003084657.1 or A542_RS0123305.
- dCMP + Water → Deoxycytidine + hydrogenphosphate in the cytoplasm. 5-Nucleotidase (dCMP) (EC 3.1.3.5, 3.1.3.89), encoded by WP_003114659.1.
- Deoxycytidine + Water + proton → Deoxyuridine + Ammonium in the cytoplasm. Deoxycytidine Deaminase (EC 3.5.4.5), encoded by A542_RS0112555.
- CMP + Water → Cytidine + hydrogenphosphate in the cytoplasm. 5-Nucleotidase (CMP) (EC 3.1.3.5, 3.1.3.91), encoded by WP_003114659.1.
- Cytidine + Water + proton → Ammonium + Uridine in the cytoplasm. Cytidine Deaminase (EC 3.5.4.5), encoded by A542_RS0112555.
- dTMP + Water → hydrogenphosphate + Thymidine in the cytoplasm. 5-Nucleotidase (dTMP) (EC 3.1.3.35, 3.1.3.5, 3.1.3.89), encoded by WP_003114659.1.
- Water + P1,P4-Bis(5-uridyl) tetraphosphate; UppppU ⇌ 2 proton + UMP + UTP in the cytoplasm. P1,P4-Bis(5-nucleosyl)-tetraphosphate nucleotidohydrolase (EC 3.6.1.17), encoded by A542_RS0124875 or A542_RS0120340 or A542_RS0107250.
- Water + UMP → hydrogenphosphate + Uridine in the cytoplasm. 5-Nucleotidase (UMP) (EC 3.1.3.5), encoded by WP_003114659.1.

Genes: WP_003092811.1, A542_RS0123340, A542_RS0123305, WP_003084657.1, A542_RS0112555, A542_RS0123325, A542_RS0121950, A542_RS0119540, A542_RS0123315, WP_003098293.1, A542_RS0102700, WP_003113476.1, A542_RS0127285, WP_003114659.1, A542_RS0110850, A542_RS0113555, A542_RS0124875, A542_RS0120340, A542_RS0107250

Subsystem: Pyrimidine catabolism